488.146 (emmamglass/PATHGENN): Pantothenate and CoA biosynthesis
Organism: Neisseria mucosa
14 reactions and 14 genes.
The model file names no subsystems; reactions are grouped by the subsystem or pathway that their identifiers have in BiGG, VMH, KEGG or MetaCyc, so a group may be only a fragment of its pathway.
Gene identifiers with a prefix, such as rub:GBA63_11955, appear to be sequence matches in KEGG and can belong to other species.

1. Acetolactate Synthase, EC 2.2.1.6
   2 Pyruvate + H+ => ALCTT + CO2  (cytosol)
   Genes: rub:GBA63_11955 or nfv:FAH67_00530 or nla:NLA_7060

2. 2,3-Dihydroxy-3-Methylbutanoate:Nadp+ Oxidoreductase (Isomerizing), EC 1.1.1.86
   NADPH + H+ + ALCTT <=> NADP + 2,3-Dihydroxy-isovalerate  (cytosol)
   Genes: nfv:FAH67_00520

3. 2,3-Dihydroxy-3-methylbutanoate hydro-lyase, EC 4.2.1.9
   2,3-Dihydroxy-isovalerate => H2O + 3-Methyl-2-oxobutanoate  (cytosol)
   Genes: nsf:FAH66_03250

4. 3-CH3-2-OXOBUTANOATE-OH-CH3-XFER-RXN, EC 2.1.2.11
   H2O + 3-Methyl-2-oxobutanoate + 5-10-Methylenetetrahydrofolate <=> Tetrahydrofolate + 2-Dehydropantoate  (cytosol)
   Genes: nsf:FAH66_05390

5. (R)-Pantoate:NADP+ 2-oxidoreductase, EC 1.1.1.169
   Pantoate + NADP <=> 2-Dehydropantoate + NADPH + H+  (cytosol)
   Genes: hyp:A0257_21400

6. CoA:apo-[acyl-carrier-protein] pantetheinephosphotransferase, EC 2.7.8.-, 2.7.8.7
   apo-ACP + CoA <=> Adenosine 3-5-bisphosphate + ACP  (cytosol)
   Genes: nfv:FAH67_05730 or nfv:FAH67_03925

7. ATP:pantothenate 4'-phosphotransferase, EC 2.7.1.33, 2.7.1.34
   Pantetheine + ATP <=> Phosphopantetheine + ADP + H+  (cytosol)
   Genes: nsf:FAH66_10090

8. Pantetheine-Phosphate Adenylyltransferase, EC 2.7.7.3
   ATP + Phosphopantetheine => PPi + Dephospho-CoA  (cytosol)
   Genes: nfv:FAH67_08250

9. Dephospho-Coa Kinase, EC 2.7.1.24
   Dephospho-CoA + ATP => ADP + CoA + H+  (cytosol)
   Genes: nsf:FAH66_07295 or asu:Asuc_0609

10. ATP:pantothenate 4'-phosphotransferase, EC 2.7.1.33
   N-Pantothenoylcysteine + ATP <=> ADP + H+ + (R)-4'-Phosphopantothenoyl-L-cysteine  (cytosol)
   Genes: nsf:FAH66_10090

11. N-[(R)-4'-Phosphopantothenoyl]-L-cysteine carboxy-lyase, EC 4.1.1.36
   (R)-4'-Phosphopantothenoyl-L-cysteine + H+ => Phosphopantetheine + CO2  (cytosol)
   Genes: nsf:FAH66_00950

12. ATP:pantothenate 4-phosphotransferase
   PAN [extracellular] + H2O [cytosol] + ATP [cytosol] => ADP [cytosol] + Phosphate [cytosol] + H+ [cytosol] + PAN [cytosol]

13. ATP:pantothenate 4'-phosphotransferase, EC 2.7.1.33
   PAN + ATP <=> ADP + H+ + 4-phosphopantothenate  (cytosol)
   Genes: nsf:FAH66_10090

14. (R)-4'-Phosphopantothenate:L-Cysteine Ligase, EC 6.3.2.5
   4-phosphopantothenate + L-Cysteine + CTP => PPi + CMP + 2 H+ + (R)-4'-Phosphopantothenoyl-L-cysteine  (cytosol)
   Genes: nsf:FAH66_00950

Genes: nsf:FAH66_00950, rub:GBA63_11955, nfv:FAH67_00530, nla:NLA_7060, nsf:FAH66_07295, asu:Asuc_0609, nsf:FAH66_03250, hyp:A0257_21400, nfv:FAH67_05730, nfv:FAH67_03925, nfv:FAH67_00520, nsf:FAH66_10090, nfv:FAH67_08250, nsf:FAH66_05390